De Novo Triacylglycerol Biosynthesis TG(i-22:0/12:0/i-13:0) (SMP0041627, PW042531)

Organism: Homo sapiens
Category: Metabolic

Summary
A triglyceride (TG, triacylglycerol, TAG, or triacylglyceride) is an ester derived from glycerol and three fatty acids. Triglycerides are the main constituents of body fat in humans and other animals, as well as vegetable fat. They are also present in the blood to enable the bidirectional transference of adipose fat and blood glucose from the liver, and are a major component of human skin oils. (Wikipedia) De novo biosynthesis of triglycerides is also known as the phosphatidic acid pathway, and it is mainly associated with the liver and adipose tissue. All membrane-localized enzymes are coloured dark green in the image. First, dihydroxyacetone phosphate (or glycerone phosphate) from glycolysis is used by the cytosolic enzyme glycerol-3-phosphate dehydrogenase [NAD(+)] to synthesize sn-glycerol 3-phosphate. Second, the mitochondrial outer membrane enzyme glycerol-3-phosphate acyltransferase esterifies an acyl-group to the sn-1 position of sn-glycerol 3-phosphate to form 1-acyl-sn-glycerol 3-phosphate (lysophosphatidic acid or LPA). The next three steps are localized to the endoplasmic reticulum membrane. The enzyme 1-acyl-sn-glycerol-3-phosphate acyltransferase converts LPA into phosphatidic acid (1,2-diacyl-sn-glycerol 3-phosphate) by esterifying an acyl-group to the sn-2 position of the glycerol backbone. Next, magnesium-dependent phosphatidate phosphatase catalyzes the conversion of phosphatidic acid into diacylglycerol. Last, the enzyme diacylglycerol O-acyltransferase synthesizes triacylglycerol from diacylglycerol and a fatty acyl-CoA.

Proteins
Glycerol-3-phosphate acyltransferase 1, mitochondrial (GPAM, Q9HCL2); Glycerol-3-phosphate dehydrogenase [NAD(+)], cytoplasmic (GPD1, P21695); 1-acyl-sn-glycerol-3-phosphate acyltransferase alpha (AGPAT1, Q99943); Diacylglycerol O-acyltransferase 1 (DGAT1, O75907); Phosphatidate phosphatase LPIN1 (LPIN1, Q14693)

Metabolites
Coenzyme A; DG(i-22:0/12:0/0:0); Dihydroxyacetone phosphate; Glycerol 3-phosphate; Hydrogen Ion; Isodocosanoyl-CoA; Isotridecanoyl-CoA; LPA(i-22:0/0:0); Lauroyl-CoA; NAD; NADH; PA(i-22:0/12:0); Phosphate; TG(i-22:0/12:0/i-13:0); Water

Steps
1. NADH + Dihydroxyacetone phosphate + Hydrogen Ion => NAD + Glycerol 3-phosphate; enzyme: Glycerol-3-phosphate dehydrogenase [NAD(+)], cytoplasmic (GPD1)
2. Isodocosanoyl-CoA + Glycerol 3-phosphate => Coenzyme A + LPA(i-22:0/0:0); enzyme: Glycerol-3-phosphate acyltransferase 1, mitochondrial (GPAM)
3. LPA(i-22:0/0:0) + Lauroyl-CoA => Coenzyme A + PA(i-22:0/12:0); enzyme: 1-acyl-sn-glycerol-3-phosphate acyltransferase alpha (AGPAT1)
4. Water + PA(i-22:0/12:0) => DG(i-22:0/12:0/0:0) + Phosphate; enzyme: Phosphatidate phosphatase LPIN1 (LPIN1)
5. Isotridecanoyl-CoA + DG(i-22:0/12:0/0:0) => Coenzyme A + TG(i-22:0/12:0/i-13:0); enzyme: Diacylglycerol O-acyltransferase 1 (DGAT1)

Linked pathways
Glycolysis via Dihydroxyacetone phosphate

References
PMID 18238778, PMID 21873652, PMID 16214399, PMID 8944226, PMID 24549054, PMID 7772607, PMID 14702039, PMID 17974005